A KEGG organism pathway
Organism: Corynebacterium glutamicum MB001 (Prokaryotes > Bacteria > Actinomycetota > Corynebacterium)
Derived from the reference map by orthology, which does not show that the pathway is active here.

## Reaction sequence 1
Step 1: Pyruvate => (S)-2-Acetolactate. (S)-2-Acetolactate + CO2 <=> 2 Pyruvate (R00226, EC 2.2.1.6). Catalysed by acetolactate synthase I/II/III large subunit: ilvB (cgp_1435); acetolactate synthase I/III small subunit: ilvN (cgp_1436).
Step 2: (S)-2-Acetolactate <=> 3-Hydroxy-3-methyl-2-oxobutanoic acid (R05071, EC 1.1.1.86). Catalysed by ketol-acid reductoisomerase: ilvC (cgp_1437).
Step 3: 3-Hydroxy-3-methyl-2-oxobutanoic acid <=> (R)-2,3-Dihydroxy-3-methylbutanoate. (R)-2,3-Dihydroxy-3-methylbutanoate + NADP+ <=> 3-Hydroxy-3-methyl-2-oxobutanoic acid + NADPH + H+ (R04440, EC 1.1.1.86). Catalysed by ketol-acid reductoisomerase: ilvC.
* Alternative to steps 2-3: (S)-2-Acetolactate => (R)-2,3-Dihydroxy-3-methylbutanoate. (R)-2,3-Dihydroxy-3-methylbutanoate + NADP+ <=> (S)-2-Acetolactate + NADPH + H+ (R04439, EC 1.1.1.86). Catalysed by ketol-acid reductoisomerase: ilvC.
Step 4: (R)-2,3-Dihydroxy-3-methylbutanoate => 3-Methyl-2-oxobutanoic acid. (R)-2,3-Dihydroxy-3-methylbutanoate <=> 3-Methyl-2-oxobutanoic acid + H2O (R04441, EC 4.2.1.9). Catalysed by dihydroxy-acid dehydratase: ilvD (cgp_1432).
Step 5: 3-Methyl-2-oxobutanoic acid => L-Valine. L-Valine + 2-Oxoglutarate <=> 3-Methyl-2-oxobutanoic acid + L-Glutamate (R01214, EC 2.6.1.42). Catalysed by branched-chain amino acid aminotransferase: ilvE (cgp_2418).
Step 6: New starting compound: 2-Oxobutanoate => (S)-2-Aceto-2-hydroxybutanoate. Pyruvate + 2-Oxobutanoate <=> (S)-2-Aceto-2-hydroxybutanoate + CO2 (R08648, EC 2.2.1.6). Catalysed by acetolactate synthase I/II/III large subunit: ilvB; acetolactate synthase I/III small subunit: ilvN.
Step 7: (S)-2-Aceto-2-hydroxybutanoate <=> (R)-3-Hydroxy-3-methyl-2-oxopentanoate (R05069, EC 1.1.1.86). Catalysed by ketol-acid reductoisomerase: ilvC.
Step 8: (R)-3-Hydroxy-3-methyl-2-oxopentanoate <=> (R)-2,3-Dihydroxy-3-methylpentanoate. (R)-2,3-Dihydroxy-3-methylpentanoate + NADP+ <=> (R)-3-Hydroxy-3-methyl-2-oxopentanoate + NADPH + H+ (R05068, EC 1.1.1.86). Catalysed by ketol-acid reductoisomerase: ilvC.
Step 9: (R)-2,3-Dihydroxy-3-methylpentanoate => (S)-3-Methyl-2-oxopentanoic acid. (R)-2,3-Dihydroxy-3-methylpentanoate <=> (S)-3-Methyl-2-oxopentanoic acid + H2O (R05070, EC 4.2.1.9). Catalysed by dihydroxy-acid dehydratase: ilvD.
Step 10: (S)-3-Methyl-2-oxopentanoic acid => L-Isoleucine. L-Isoleucine + 2-Oxoglutarate <=> (S)-3-Methyl-2-oxopentanoic acid + L-Glutamate (R02199, EC 2.6.1.42). Catalysed by branched-chain amino acid aminotransferase: ilvE.

## Reaction sequence 2
Step 1: 3-Methyl-2-oxobutanoic acid + Acetyl-CoA => alpha-Isopropylmalate. alpha-Isopropylmalate + CoA <=> Acetyl-CoA + 3-Methyl-2-oxobutanoic acid + H2O (R01213, EC 2.3.3.13). Catalysed by 2-isopropylmalate synthase: leuA (cgp_0303).
Step 2: alpha-Isopropylmalate <=> (2R,3S)-3-Isopropylmalate. alpha-Isopropylmalate <=> 2-Isopropylmaleate + H2O (R03968, EC 4.2.1.33). Catalysed by 3-isopropylmalate/(R)-2-methylmalate dehydratase large subunit: leuC (cgp_1487); 3-isopropylmalate/(R)-2-methylmalate dehydratase small subunit: leuD (cgp_1488). Then: (2R,3S)-3-Isopropylmalate <=> 2-Isopropylmaleate + H2O (R04001, EC 4.2.1.33). Catalysed by 3-isopropylmalate/(R)-2-methylmalate dehydratase large subunit: leuC; 3-isopropylmalate/(R)-2-methylmalate dehydratase small subunit: leuD.
Step 3: (2R,3S)-3-Isopropylmalate => 4-Methyl-2-oxopentanoate. (2R,3S)-3-Isopropylmalate + NAD+ <=> (2S)-2-Isopropyl-3-oxosuccinate + NADH + H+ (R04426, EC 1.1.1.85). Catalysed by 3-isopropylmalate dehydrogenase: leuB (cgp_1453). Then: 4-Methyl-2-oxopentanoate + CO2 <=> (2S)-2-Isopropyl-3-oxosuccinate (R01652). Non-enzymatic.

## Reaction sequence 3 (genes listed for only part of it)
Step 1: Pyruvate => (R)-2-Methylmalate. Reaction R07399. No gene is listed for this step.
Step 2: (R)-2-Methylmalate => 2-Methylmaleate. (R)-2-Methylmalate <=> 2-Methylmaleate + H2O (R03896, EC 4.2.1.35). Catalysed by 3-isopropylmalate/(R)-2-methylmalate dehydratase large subunit: leuC; 3-isopropylmalate/(R)-2-methylmalate dehydratase small subunit: leuD.
Step 3: 2-Methylmaleate => D-erythro-3-Methylmalate. 2-Methylmaleate + H2O <=> D-erythro-3-Methylmalate (R03898, EC 4.2.1.35). Catalysed by 3-isopropylmalate/(R)-2-methylmalate dehydratase large subunit: leuC; 3-isopropylmalate/(R)-2-methylmalate dehydratase small subunit: leuD.
Step 4: D-erythro-3-Methylmalate => 2-Oxobutanoate. 2-Oxobutanoate + CO2 + NADH + H+ <=> D-erythro-3-Methylmalate + NAD+ (R00994, EC 1.1.1.85). Catalysed by 3-isopropylmalate dehydrogenase: leuB.

## Further reactions
* L-Threonine => 2-Oxobutanoate. L-Threonine <=> 2-Oxobutanoate + Ammonia (R00996, EC 4.3.1.19). Catalysed by threonine dehydratase: tdcB (cgp_1116), ilvA (cgp_2334).
* 3-Methyl-2-oxobutanoic acid <=> L-Valine. L-Valine + Pyruvate <=> 3-Methyl-2-oxobutanoic acid + L-Alanine (R01215, EC 2.6.1.66). Catalysed by alanine-synthesizing transaminase: alaT (cgp_3149).
* L-Leucine <=> 4-Methyl-2-oxopentanoate. L-Leucine + 2-Oxoglutarate <=> 4-Methyl-2-oxopentanoate + L-Glutamate (R01090, EC 2.6.1.42). Catalysed by branched-chain amino acid aminotransferase: ilvE.

The pathway described above: Valine, leucine and isoleucine biosynthesis - Corynebacterium glutamicum MB001
KEGG pathway cgm00290
Class: Metabolism > Amino acid metabolism

## Modules complete in this genome
* Valine/isoleucine biosynthesis, pyruvate => valine / 2-oxobutanoate => isoleucine (M00019)
* Isoleucine biosynthesis, threonine => 2-oxobutanoate => isoleucine (M00570)
* Leucine biosynthesis, 2-oxoisovalerate => 2-oxoisocaproate (M00432)
